One subsystem of Ecoli_WT_Glc (lasillje/MSC-Thermo), a genome-scale metabolic model of an organism or community that the file does not name: 18 reactions.
The model file names no subsystems; reactions are grouped by the subsystem or pathway that their identifiers have in BiGG, VMH, KEGG or MetaCyc, so a group may be only a fragment of its pathway.

1. 3-deoxy -D-manno-octulosonic -acid 8-phosphate synthase, EC 2.5.1.55
   D-Arabinose 5-phosphate + H2O + Phosphoenolpyruvate <-> 3-Deoxy-D-manno-octulosonate 8-phosphate + Phosphate  (cytosol)

2. 3-deoxy-manno-octulosonate-8-phosphatase, EC 3.1.3.45
   H2O + 3-Deoxy-D-manno-octulosonate 8-phosphate <-> 3-Deoxy-D-manno-2-octulosonate + Phosphate  (cytosol)

3. 3-deoxy-manno-octulosonate cytidylyltransferase, EC 2.7.7.38
   CTP C9H12N3O14P3 + 3-Deoxy-D-manno-2-octulosonate <-> CMP-3-deoxy-D-manno-octulosonate + Diphosphate + 0.88946 H+  (cytosol)

4. 3-deoxy-D-manno-octulosonic acid transferase, EC 2.4.99.12
   CMP-3-deoxy-D-manno-octulosonate + 2,3,2'3'-Tetrakis(beta-hydroxymyristoyl)-D-glucosaminyl-1,6-beta-D-glucosamine 1,4'-bisphosphate <-> CMP C9H12N3O8P + KDO-lipid IV(A) + H+  (cytosol)

5. 3-deoxy-D-manno-octulosonic acid transferase, EC 2.4.99.13
   CMP-3-deoxy-D-manno-octulosonate + KDO-lipid IV(A) <-> CMP C9H12N3O8P + KDO(2)-lipid IV(A) + H+  (cytosol)

6. Endotoxin Synthesis (lauroyl transferase), EC 2.3.1.241
   Dodecanoyl-ACP (n-C12:0ACP) + KDO(2)-lipid IV(A) <-> ACP + KDO(2)-lipid IV(A) with laurate + 20 H+  (cytosol)

7. Endotoxin Synthesis (myristoyl transferase), EC 2.3.1.243
   KDO(2)-lipid IV(A) with laurate + Myristoyl-ACP (n-C14:0ACP) <-> ACP + KDO(2)-lipid (A) + 20 H+  (cytosol)

8. UDP-3-O-(3-hydroxymyristoyl)glucosamine acyltransferase, EC 2.3.1.191
   (R)-3-Hydroxytetradecanoyl-[acyl-carrier protein] + UDP-3-O-(3-hydroxytetradecanoyl)-D-glucosamine <-> ACP + UDP-2,3-bis(3-hydroxytetradecanoyl)glucosamine + 20.2964 H+  (cytosol)

9. UDP-N-acetylglucosamine acyltransferase, EC 2.3.1.129
   (R)-3-Hydroxytetradecanoyl-[acyl-carrier protein] + UDP-N-acetyl-D-glucosamine <-> ACP + UDP-3-O-(3-hydroxytetradecanoyl)-N-acetylglucosamine + 20 H+  (cytosol)

10. UDP-3-O-acetylglucosamine deacetylase, EC 3.5.1.108
   H2O + UDP-3-O-(3-hydroxytetradecanoyl)-N-acetylglucosamine <-> Acetate + UDP-3-O-(3-hydroxytetradecanoyl)-D-glucosamine + 0.703579 H+  (cytosol)

11. Lipid A disaccaride synthase, EC 2.4.1.182
   2,3-Bis(3-hydroxytetradecanoyl)-beta-D-glucosaminyl 1-phosphate + UDP-2,3-bis(3-hydroxytetradecanoyl)glucosamine <-> Lipid A Disaccharide + UDP C9H11N2O12P2 + H+  (cytosol)

12. Tetraacyldisaccharide 4'kinase, EC 2.7.1.130
   ATP C10H12N5O13P3 + Lipid A Disaccharide <-> ADP C10H12N5O10P2 + 2,3,2'3'-Tetrakis(beta-hydroxymyristoyl)-D-glucosaminyl-1,6-beta-D-glucosamine 1,4'-bisphosphate + H+  (cytosol)

13. UDP-sugar hydrolase, EC 3.6.1.54
   H2O + UDP-2,3-bis(3-hydroxytetradecanoyl)glucosamine <-> 2,3-Bis(3-hydroxytetradecanoyl)-beta-D-glucosaminyl 1-phosphate + UMP C9H11N2O9P + 2 H+  (cytosol)

14. Sedoheptulose 7-phosphate isomerase, EC 5.3.1.28
   Sedoheptulose 7-phosphate <-> D-Glycero-D-manno-heptose 7-phosphate  (cytosol)

15. D-glycero-D-manno-heptose 7-phosphate kinase
   ATP C10H12N5O13P3 + D-Glycero-D-manno-heptose 7-phosphate <-> ADP C10H12N5O10P2 + D-Glycero-D-manno-heptose 1,7-bisphosphate + H+  (cytosol)

16. D-glycero-D-manno-heptose 1,7-bisphosphate phosphatase
   D-Glycero-D-manno-heptose 1,7-bisphosphate + H2O <-> D-Glycero-D-manno-heptose 1-phosphate + Phosphate  (cytosol)

17. D-glycero-D-manno-hepose 1-phosphate adenyltransferase, EC 2.7.7.70
   ATP C10H12N5O13P3 + D-Glycero-D-manno-heptose 1-phosphate + 0.11054 H+ <-> adphep-DD + Diphosphate  (cytosol)

18. ADP-D-glycero-D-manno-heptose epimerase, EC 5.1.3.20
   adphep-DD <-> adphep-LD  (cytosol)

Subsystem: Lipopolysaccharide Biosynthesis / Recycling